Ubiquinone and other terpenoid-quinone biosynthesis in Bacteroides sp. 9_1_42FAA
Subsystem of AGORA 1.03 Bacteroides sp. 9_1_42FAA, a genome-scale metabolic model of Bacteroides sp. 9_1_42FAA. It holds 9 reactions and 7 genes.

- 2-Demethylmenaquinone 8 + S-Adenosyl-L-methionine <=> S-Adenosyl-L-homocysteine + proton + Menaquinone 8 in the cytosol. S-adenosylmethione:2-demthylmenaquinone methyltransferase (menaquinone 8), encoded by 457395.6.peg.1730.
- S-Adenosyl-L-methionine + Demethylphylloquinone <=> S-Adenosyl-L-homocysteine + proton + phylloquinone in the cytosol. 2-heptaprenyl-1,4-naphthoquinone methyltransferase (EC 2.1.1.163), encoded by 457395.6.peg.1730 or 457395.6.peg.1730.
- chorismate <=> Isochorismate in the cytosol. isochorismate synthase (EC 5.4.4.2), encoded by 457395.6.peg.2274 or 457395.6.peg.2274.
- 2-Oxoglutarate + proton + Isochorismate => 2-Succinyl-5-enolpyruvyl-6-hydroxy-3-cyclohexene-1-carboxylate + carbon dioxide in the cytosol. 2-succinyl-5-enolpyruvyl-6-hydroxy-3-cyclohexene-1-carboxylic-acid synthase, encoded by 457395.6.peg.2275.
- 2-Succinyl-6-hydroxy-2,4-cyclohexadiene-1-carboxylate => Water + o-Succinylbenzoate in the cytosol. O-succinylbenzoate-CoA synthase (EC 4.2.1.113), encoded by 457395.6.peg.2278.
- ATP + Coenzyme A + o-Succinylbenzoate => AMP + Diphosphate + O-Succinylbenzoyl-CoA in the cytosol. o-succinylbenzoate-CoA ligase (EC 6.2.1.26), encoded by 457395.6.peg.2279.
- O-Succinylbenzoyl-CoA => Coenzyme A + 1,4-Dihydroxy-2-naphthoate in the cytosol. naphthoate synthase (EC 4.1.3.36), encoded by 457395.6.peg.2276.
- 1,4-Dihydroxy-2-naphthoate + Phytyl diphosphate <=> carbon dioxide + Demethylphylloquinone + proton + Diphosphate in the cytosol. 1,4-dihydroxy-2-naphthoate octaprenyltransferase (EC 2.5.1.74), encoded by 457395.6.peg.4334.
- 1,4-Dihydroxy-2-naphthoate + proton + all-trans-Octaprenyl diphosphate => 2-Demethylmenaquinol 8 + carbon dioxide + Diphosphate in the cytosol. 1,4-dihydroxy-2-naphthoate octaprenyltransferase (EC 2.5.1.74), encoded by 457395.6.peg.4334.